One subsystem of Generic genome-scale metabolic model of Homo sapiens (QuantitativeBiology/ai-hackathon-humangem), a genome-scale metabolic model of Homo sapiens: 76 reactions and 64 genes.

- glyceraldehyde + H+ + NADPH <-> glycerol + NADP+ in the cytosol. glycerol:NADP+ oxidoreductase (EC 1.1.1.1, 1.1.1.2, 1.1.1.21, 1.1.1.72), encoded by AKR1B1 or AKR1A1 or ADH6 or ADH1A or ADH1B or ADH5 or AKR1B10 or ADH4 or ADH1C. PMID 11716357, 6753936, 6815419, 8916913, 9693960.
- glyceraldehyde + H2O + NAD+ -> glycerate + 2 H+ + NADH in the cytosol. D-Glyceraldehyde:NAD+ oxidoreductase (EC 1.2.1.3), encoded by ALDH3A2 or ALDH2 or ALDH1B1 or ALDH9A1 or ALDH7A1. PMID 12705826, 170276, 6189823, 6285247, 8155713.
- glycerol + NADP+ -> glyceraldehyde + H+ + NADPH in the mitochondria. glycerol:NADP+ oxidoreductase (EC 1.1.1.1, 1.1.1.2, 1.1.1.21, 1.1.1.72), encoded by AKR1B1 or AKR1A1 or ADH6 or ADH1A or ADH5 or AKR1B10 or ADH4 or ADH1C. PMID 11716357, 6753936, 6815419, 8916913, 9693960.
- glyceraldehyde + H2O + NAD+ -> glycerate + 2 H+ + NADH in the mitochondria. D-Glyceraldehyde:NAD+ oxidoreductase (EC 1.2.1.3), encoded by ALDH3A2 or ALDH2 or ALDH1B1 or ALDH9A1 or ALDH7A1. PMID 12705826, 170276, 6189823, 6285247, 8155713.
- H2O + PC-LD pool -> 2-lysolecithin pool + H+ + fatty acid pool in the endoplasmic reticulum. phosphatidylcholine 2-acylhydrolase (EC 3.1.1.4), encoded by PLA2G10 or PLA2G3 or PLA2G4C or PLA2G4A or PLA2G2D or PLA2G12A or PLA2G5 or PLA2G2F or PLA2G4D or PLB1 or PLA2G4F or PLA2G1B or PLAAT3 or PLA2G6 or PLA2G4E or PLA2G2A or PLA2G2E or PLA2G4B. PMID 11275266, 14744027, 7356635.
- lauroyl-CoA + sn-glycerol-3-phosphate -> 1-acylglycerol-3P-laur + CoA in the cytosol. glycerol-3-phosphate 1-O-acyltransferase (lauroyl-CoA) (EC 2.3.1.15), encoded by GPAM or GPAT3 or GPAT4 or GPAT2. PMID 12573444, 17170135, 17389595.
- sn-glycerol-3-phosphate + tridecanoyl-CoA -> 1-acylglycerol-3P-tridec + CoA in the cytosol. glycerol-3-phosphate 1-O-acyltransferase (sn-glycerol-3-phosphate) (EC 2.3.1.15), encoded by GPAM or GPAT3 or GPAT4 or GPAT2. PMID 12573444, 17170135, 17389595.
- myristoyl-CoA + sn-glycerol-3-phosphate -> 1-acylglycerol-3P-myrist + CoA in the cytosol. glycerol-3-phosphate 1-O-acyltransferase (myristoyl-CoA) (EC 2.3.1.15), encoded by GPAM or GPAT3 or GPAT4 or GPAT2. PMID 12573444, 17170135, 17389595.
- (9E)-tetradecenoyl-CoA + sn-glycerol-3-phosphate -> 1-acylglycerol-3P-9-tetrade + CoA in the cytosol. glycerol-3-phosphate 1-O-acyltransferase ((9E)-tetradecenoyl-CoA) (EC 2.3.1.15), encoded by GPAM or GPAT3 or GPAT4 or GPAT2. PMID 12573444, 17170135, 17389595.
- (7Z)-tetradecenoyl-CoA + sn-glycerol-3-phosphate -> 1-acylglycerol-3P-7-tetrade + CoA in the cytosol. glycerol-3-phosphate 1-O-acyltransferase ((7Z)-tetradecenoyl-CoA) (EC 2.3.1.15), encoded by GPAM or GPAT3 or GPAT4 or GPAT2. PMID 12573444, 17170135, 17389595.
- 5-tetradecenoyl-CoA + sn-glycerol-3-phosphate -> 1-acylglycerol-3P-5-tetrade + CoA in the cytosol. glycerol-3-phosphate 1-O-acyltransferase (5-tetradecenoyl-CoA) (EC 2.3.1.15), encoded by GPAM or GPAT3 or GPAT4 or GPAT2. PMID 12573444, 17170135, 17389595.
- pentadecanoyl-CoA + sn-glycerol-3-phosphate -> 1-acylglycerol-3P-pentade + CoA in the cytosol. glycerol-3-phosphate 1-O-acyltransferase (pentadecanoyl-CoA) (EC 2.3.1.15), encoded by GPAM or GPAT3 or GPAT4 or GPAT2. PMID 12573444, 17170135, 17389595.
- palmitoyl-CoA + sn-glycerol-3-phosphate -> 1-acylglycerol-3P-palm + CoA in the cytosol. glycerol-3-phosphate 1-O-acyltransferase (palmitoyl-CoA) (EC 2.3.1.15), encoded by GPAM or GPAT3 or GPAT4 or GPAT2. PMID 12573444, 17170135, 17389595.
- palmitoleoyl-CoA + sn-glycerol-3-phosphate -> 1-acylglycerol-3P-palmn + CoA in the cytosol. glycerol-3-phosphate 1-O-acyltransferase (palmitoleoyl-CoA) (EC 2.3.1.15), encoded by GPAM or GPAT3 or GPAT4 or GPAT2. PMID 12573444, 17170135, 17389595.
- 7-hexadecenoyl-CoA + sn-glycerol-3-phosphate -> 1-acylglycerol-3P-7-hexade + CoA in the cytosol. glycerol-3-phosphate 1-O-acyltransferase (7-hexadecenoyl-CoA) (EC 2.3.1.15), encoded by GPAM or GPAT3 or GPAT4 or GPAT2. PMID 12573444, 17170135, 17389595.
- heptadecanoyl-CoA + sn-glycerol-3-phosphate -> 1-acylglycerol-3P-heptade + CoA in the cytosol. glycerol-3-phosphate 1-O-acyltransferase (heptadecanoyl-CoA) (EC 2.3.1.15), encoded by GPAM or GPAT3 or GPAT4 or GPAT2. PMID 12573444, 17170135, 17389595.
- (10Z)-heptadecenoyl-CoA + sn-glycerol-3-phosphate -> 1-acylglycerol-3P-10-heptade + CoA in the cytosol. glycerol-3-phosphate 1-O-acyltransferase ((10Z)-heptadecenoyl-CoA) (EC 2.3.1.15), encoded by GPAM or GPAT3 or GPAT4 or GPAT2. PMID 12573444, 17170135, 17389595.
- 9-heptadecenoyl-CoA + sn-glycerol-3-phosphate -> 1-acylglycerol-3P-9-heptade + CoA in the cytosol. glycerol-3-phosphate 1-O-acyltransferase (9-heptadecenoyl-CoA) (EC 2.3.1.15), encoded by GPAM or GPAT3 or GPAT4 or GPAT2. PMID 12573444, 17170135, 17389595.
- sn-glycerol-3-phosphate + stearoyl-CoA -> 1-acylglycerol-3P-stea + CoA in the cytosol. glycerol-3-phosphate 1-O-acyltransferase (sn-glycerol-3-phosphate) (EC 2.3.1.15), encoded by GPAM or GPAT3 or GPAT4 or GPAT2. PMID 12573444, 17170135, 17389595.
- (13Z)-octadecenoyl-CoA + sn-glycerol-3-phosphate -> 1-acylglycerol-3P-13-octade + CoA in the cytosol. glycerol-3-phosphate 1-O-acyltransferase ((13Z)-octadecenoyl-CoA) (EC 2.3.1.15), encoded by GPAM or GPAT3 or GPAT4 or GPAT2. PMID 12573444, 17170135, 17389595.
- cis-vaccenoyl-CoA + sn-glycerol-3-phosphate -> 1-acylglycerol-3P-cis-vac + CoA in the cytosol. glycerol-3-phosphate 1-O-acyltransferase (cis-vaccenoyl-CoA) (EC 2.3.1.15), encoded by GPAM or GPAT3 or GPAT4 or GPAT2. PMID 12573444, 17170135, 17389595.
- oleoyl-CoA + sn-glycerol-3-phosphate -> 1-acylglycerol-3P-ol + CoA in the cytosol. glycerol-3-phosphate 1-O-acyltransferase (oleoyl-CoA) (EC 2.3.1.15), encoded by GPAM or GPAT3 or GPAT4 or GPAT2. PMID 12573444, 17170135, 17389595.
- (9E)-octadecenoyl-CoA + sn-glycerol-3-phosphate -> 1-acylglycerol-3P-9-octade + CoA in the cytosol. glycerol-3-phosphate 1-O-acyltransferase ((9E)-octadecenoyl-CoA) (EC 2.3.1.15), encoded by GPAM or GPAT3 or GPAT4 or GPAT2. PMID 12573444, 17170135, 17389595.
- (7Z)-octadecenoyl-CoA + sn-glycerol-3-phosphate -> 1-acylglycerol-3P-7-octade + CoA in the cytosol. glycerol-3-phosphate 1-O-acyltransferase ((7Z)-octadecenoyl-CoA) (EC 2.3.1.15), encoded by GPAM or GPAT3 or GPAT4 or GPAT2. PMID 12573444, 17170135, 17389595.
- (6Z,9Z)-octadecadienoyl-CoA + sn-glycerol-3-phosphate -> 1-acylglycerol-3P-6,9-octa + CoA in the cytosol. glycerol-3-phosphate 1-O-acyltransferase ((6Z,9Z)-octadecadienoyl-CoA) (EC 2.3.1.15), encoded by GPAM or GPAT3 or GPAT4 or GPAT2. PMID 12573444, 17170135, 17389595.
- nonadecanoyl-CoA + sn-glycerol-3-phosphate -> 1-acylglycerol-3P-nanode + CoA in the cytosol. glycerol-3-phosphate 1-O-acyltransferase (nonadecanoyl-CoA) (EC 2.3.1.15), encoded by GPAM or GPAT3 or GPAT4 or GPAT2.
- eicosanoyl-CoA + sn-glycerol-3-phosphate -> 1-acylglycerol-3P-eico + CoA in the cytosol. glycerol-3-phosphate 1-O-acyltransferase (eicosanoyl-CoA) (EC 2.3.1.15), encoded by GPAM or GPAT3 or GPAT4 or GPAT2. PMID 12573444, 17170135, 17389595.
- (13Z)-eicosenoyl-CoA + sn-glycerol-3-phosphate -> 1-acylglycerol-3P-13-eicose + CoA in the cytosol. glycerol-3-phosphate 1-O-acyltransferase ((13Z)-eicosenoyl-CoA) (EC 2.3.1.15), encoded by GPAM or GPAT3 or GPAT4 or GPAT2. PMID 12573444, 17170135, 17389595.
- (11Z)-eicosenoyl-CoA + sn-glycerol-3-phosphate -> 1-acylglycerol-3P-11-eico + CoA in the cytosol. glycerol-3-phosphate 1-O-acyltransferase ((11Z)-eicosenoyl-CoA) (EC 2.3.1.15), encoded by GPAM or GPAT3 or GPAT4 or GPAT2. PMID 12573444, 17170135, 17389595.
- 9-eicosenoyl-CoA + sn-glycerol-3-phosphate -> 1-acylglycerol-3P-9-eicose + CoA in the cytosol. glycerol-3-phosphate 1-O-acyltransferase (9-eicosenoyl-CoA) (EC 2.3.1.15), encoded by GPAM or GPAT3 or GPAT4 or GPAT2. PMID 12573444, 17170135, 17389595.
- (8Z,11Z)-eicosadienoyl-CoA + sn-glycerol-3-phosphate -> 1-acylglycerol-3P-8,11-eico + CoA in the cytosol. glycerol-3-phosphate 1-O-acyltransferase ((8Z,11Z)-eicosadienoyl-CoA) (EC 2.3.1.15), encoded by GPAM or GPAT3 or GPAT4 or GPAT2. PMID 12573444, 17170135, 17389595.
- (5Z,8Z,11Z)-eicosatrienoyl-CoA + sn-glycerol-3-phosphate -> 1-acylglycerol-3P-5,8,11-eico + CoA in the cytosol. glycerol-3-phosphate 1-O-acyltransferase ((5Z,8Z,11Z)-eicosatrienoyl-CoA) (EC 2.3.1.15), encoded by GPAM or GPAT3 or GPAT4 or GPAT2. PMID 12573444, 17170135, 17389595.
- heneicosanoyl-CoA + sn-glycerol-3-phosphate -> 1-acylglycerol-3P-heneico + CoA in the cytosol. glycerol-3-phosphate 1-O-acyltransferase (heneicosanoyl-CoA) (EC 2.3.1.15), encoded by GPAM or GPAT3 or GPAT4 or GPAT2.
- docosanoyl-CoA + sn-glycerol-3-phosphate -> 1-acylglycerol-3P-docosa + CoA in the cytosol. glycerol-3-phosphate 1-O-acyltransferase (docosanoyl-CoA) (EC 2.3.1.15), encoded by GPAM or GPAT3 or GPAT4 or GPAT2. PMID 12573444, 17170135, 17389595.
- (13Z)-docosenoyl-CoA + sn-glycerol-3-phosphate -> 1-acylglycerol-3P-13-docose + CoA in the cytosol. glycerol-3-phosphate 1-O-acyltransferase ((13Z)-docosenoyl-CoA) (EC 2.3.1.15), encoded by GPAM or GPAT3 or GPAT4 or GPAT2. PMID 12573444, 17170135, 17389595.
- (11Z)-docosenoyl-CoA + sn-glycerol-3-phosphate -> 1-acylglycerol-3P-11-docose + CoA in the cytosol. glycerol-3-phosphate 1-O-acyltransferase ((11Z)-docosenoyl-CoA) (EC 2.3.1.15), encoded by GPAM or GPAT3 or GPAT4 or GPAT2. PMID 12573444, 17170135, 17389595.
- sn-glycerol-3-phosphate + tricosanoyl-CoA -> 1-acylglycerol-3P-trico + CoA in the cytosol. glycerol-3-phosphate 1-O-acyltransferase (sn-glycerol-3-phosphate) (EC 2.3.1.15), encoded by GPAM or GPAT3 or GPAT4 or GPAT2. PMID 12573444, 17170135, 17389595.
- sn-glycerol-3-phosphate + tetracosanoyl-CoA -> 1-acylglycerol-3P-tetraco + CoA in the cytosol. glycerol-3-phosphate 1-O-acyltransferase (sn-glycerol-3-phosphate) (EC 2.3.1.15), encoded by GPAM or GPAT3 or GPAT4 or GPAT2. PMID 12573444, 17170135, 17389595.
- (15Z)-tetracosenoyl-CoA + sn-glycerol-3-phosphate -> 1-acylglycerol-3P-15-tetra + CoA in the cytosol. glycerol-3-phosphate 1-O-acyltransferase ((15Z)-tetracosenoyl-CoA) (EC 2.3.1.15), encoded by GPAM or GPAT3 or GPAT4 or GPAT2. PMID 12573444, 17170135, 17389595.
- hexacosanoyl-CoA + sn-glycerol-3-phosphate -> 1-acylglycerol-3P-hexacosa + CoA in the cytosol. glycerol-3-phosphate 1-O-acyltransferase (hexacosanoyl-CoA) (EC 2.3.1.15), encoded by GPAM or GPAT3 or GPAT4 or GPAT2. PMID 12573444, 17170135, 17389595.
- hexacosenoyl-CoA + sn-glycerol-3-phosphate -> 1-acylglycerol-3P-hexecose + CoA in the cytosol. glycerol-3-phosphate 1-O-acyltransferase (hexacosenoyl-CoA) (EC 2.3.1.15), encoded by GPAM or GPAT3 or GPAT4 or GPAT2. PMID 12573444, 17170135, 17389595.
- linolenoyl-CoA + sn-glycerol-3-phosphate -> 1-acylglycerol-3P-linolen + CoA in the cytosol. glycerol-3-phosphate 1-O-acyltransferase (linolenoyl-CoA) (EC 2.3.1.15), encoded by GPAM or GPAT3 or GPAT4 or GPAT2. PMID 12573444, 17170135, 17389595.
- (6Z,9Z,12Z,15Z)-octadecatetraenoyl-CoA + sn-glycerol-3-phosphate -> 1-acylglycerol-3P-6,9,12,15-octa + CoA in the cytosol. glycerol-3-phosphate acyltransferase (EC 2.3.1.15), encoded by GPAM or GPAT3 or GPAT4 or GPAT2. PMID 12573444, 17170135, 17389595.
- (8Z,11Z,14Z,17Z)-eicosatetraenoyl-CoA + sn-glycerol-3-phosphate -> 1-acylglycerol-3P-8,11,14,17-eico + CoA in the cytosol. glycerol-3-phosphate 1-O-acyltransferase ((8Z,11Z,14Z,17Z)-eicosatetraenoyl-CoA) (EC 2.3.1.15), encoded by GPAM or GPAT3 or GPAT4 or GPAT2. PMID 12573444, 17170135, 17389595.
- (5Z,8Z,11Z,14Z,17Z)-eicosapentaenoyl-CoA + sn-glycerol-3-phosphate -> 1-acylglycerol-3P-5,8,11,14,17-eico + CoA in the cytosol. glycerol-3-phosphate acyltransferase (EC 2.3.1.15), encoded by GPAM or GPAT3 or GPAT4 or GPAT2. PMID 12573444, 17170135, 17389595.
- (7Z,10Z,13Z,16Z,19Z)-docosapentaenoyl-CoA + sn-glycerol-3-phosphate -> 1-acylglycerol-3P-7,10,13,16,19-docosa + CoA in the cytosol. glycerol-3-phosphate acyltransferase (EC 2.3.1.15), encoded by GPAM or GPAT3 or GPAT4 or GPAT2. PMID 12573444, 17170135, 17389595.
- (9Z,12Z,15Z,18Z,21Z)-tetracosapentaenoyl-CoA + sn-glycerol-3-phosphate -> 1-acylglycerol-3P-9,12,15,18,21-tetra + CoA in the cytosol. glycerol-3-phosphate acyltransferase ((9Z,12Z,15Z,18Z,21Z)...) (EC 2.3.1.15), encoded by GPAM or GPAT3 or GPAT4 or GPAT2. PMID 12573444, 17170135, 17389595.
- (6Z,9Z,12Z,15Z,18Z,21Z)-tetracosahexaenoyl-CoA + sn-glycerol-3-phosphate -> 1-acylglycerol-3P-6,9,12,15,18,21-tetra + CoA in the cytosol. glycerol-3-phosphate acyltransferase (EC 2.3.1.15), encoded by GPAM or GPAT3 or GPAT4 or GPAT2. PMID 12573444, 17170135, 17389595.
- (4Z,7Z,10Z,13Z,16Z,19Z)-docosahexaenoyl-CoA + sn-glycerol-3-phosphate -> 1-acylglycerol-3P-4,7,10,13,16,19-doco + CoA in the cytosol. glycerol-3-phosphate acyltransferase (EC 2.3.1.15), encoded by GPAM or GPAT3 or GPAT4 or GPAT2. PMID 12573444, 17170135, 17389595.
- (11Z,14Z,17Z)-eicosatrienoyl-CoA + sn-glycerol-3-phosphate -> 1-acylglycerol-3P-11,14,17-eico + CoA in the cytosol. glycerol-3-phosphate 1-O-acyltransferase ((11Z,14Z,17Z)-eicosatrienoyl-CoA) (EC 2.3.1.15), encoded by GPAM or GPAT3 or GPAT4 or GPAT2. PMID 12573444, 17170135, 17389595.
- 13,16,19-docosatrienoyl-CoA + sn-glycerol-3-phosphate -> 1-acylglycerol-3P-13,16,19-doco + CoA in the cytosol. glycerol-3-phosphate 1-O-acyltransferase (13,16,19-docosatrienoyl-CoA) (EC 2.3.1.15), encoded by GPAM or GPAT3 or GPAT4 or GPAT2. PMID 12573444, 17170135, 17389595.
- 10,13,16,19-docosatetraenoyl-CoA + sn-glycerol-3-phosphate -> 1-acylglycerol-3P-10,13,16,19-doco + CoA in the cytosol. glycerol-3-phosphate 1-O-acyltransferase (10,13,16,19-docosatetraenoyl-CoA) (EC 2.3.1.15), encoded by GPAM or GPAT3 or GPAT4 or GPAT2. PMID 12573444, 17170135, 17389595.
- 12,15,18,21-tetracosatetraenoyl-CoA + sn-glycerol-3-phosphate -> 1-acylglycerol-3P-12,15,18,21-tetra + CoA in the cytosol. glycerol-3-phosphate 1-O-acyltransferase (12,15,18,21-tetracosatetraenoyl-CoA) (EC 2.3.1.15), encoded by GPAM or GPAT3 or GPAT4 or GPAT2. PMID 12573444, 17170135, 17389595.
- linoleoyl-CoA + sn-glycerol-3-phosphate -> 1-acylglycerol-3P-lin + CoA in the cytosol. glycerol-3-phosphate 1-O-acyltransferase (linoleoyl-CoA) (EC 2.3.1.15), encoded by GPAM or GPAT3 or GPAT4 or GPAT2. PMID 12573444, 17170135, 17389595.
- gamma-linolenoyl-CoA + sn-glycerol-3-phosphate -> 1-acylglycerol-3P-gamma-lin + CoA in the cytosol. glycerol-3-phosphate 1-O-acyltransferase (gamma-linolenoyl-CoA) (EC 2.3.1.15), encoded by GPAM or GPAT3 or GPAT4 or GPAT2. PMID 12573444, 17170135, 17389595.
- dihomo-gamma-linolenoyl-CoA + sn-glycerol-3-phosphate -> 1-acylglycerol-3P-dihomo-gamma + CoA in the cytosol. glycerol-3-phosphate 1-O-acyltransferase (dihomo-gamma-linolenoyl-CoA) (EC 2.3.1.15), encoded by GPAM or GPAT3 or GPAT4 or GPAT2. PMID 12573444, 17170135, 17389595.
- arachidonoyl-CoA + sn-glycerol-3-phosphate -> 1-acylglycerol-3P-arach + CoA in the cytosol. glycerol-3-phosphate 1-O-acyltransferase (arachidonyl-CoA) (EC 2.3.1.15), encoded by GPAM or GPAT3 or GPAT4 or GPAT2. PMID 12573444, 17170135, 17389595.
- (7Z,10Z,13Z,16Z)-docosatetraenoyl-CoA + sn-glycerol-3-phosphate -> 1-acylglycerol-3P-7,10,13,16-docosa + CoA in the cytosol. glycerol-3-phosphate 1-O-acyltransferase ((7Z,10Z,13Z,16Z)-docosatetraenoyl-CoA) (EC 2.3.1.15), encoded by GPAM or GPAT3 or GPAT4 or GPAT2. PMID 12573444, 17170135, 17389595.
- (9Z,12Z,15Z,18Z)-tetracosatetraenoyl-CoA + sn-glycerol-3-phosphate -> 1-acylglycerol-3P-9,12,15,18-tetraco + CoA in the cytosol. glycerol-3-phosphate acyltransferase (EC 2.3.1.15), encoded by GPAM or GPAT3 or GPAT4 or GPAT2. PMID 12573444, 17170135, 17389595.
- (6Z,9Z,12Z,15Z,18Z)-tetracosapentaenoyl-CoA + sn-glycerol-3-phosphate -> 1-acylglycerol-3P-6,9,12,15,18-tetraco + CoA in the cytosol. glycerol-3-phosphate acyltransferase (EC 2.3.1.15), encoded by GPAM or GPAT3 or GPAT4 or GPAT2. PMID 12573444, 17170135, 17389595.
- (4Z,7Z,10Z,13Z,16Z)-docosapentaenoyl-CoA + sn-glycerol-3-phosphate -> 1-acylglycerol-3P-4,7,10,13,16-docosa + CoA in the cytosol. glycerol-3-phosphate acyltransferase (EC 2.3.1.15), encoded by GPAM or GPAT3 or GPAT4 or GPAT2. PMID 12573444, 17170135, 17389595.
- (11Z,14Z)-eicosadienoyl-CoA + sn-glycerol-3-phosphate -> 1-acylglycerol-3P-11,14-eicosa + CoA in the cytosol. glycerol-3-phosphate 1-O-acyltransferase ((11Z,14Z)-eicosadienoyl-CoA) (EC 2.3.1.15), encoded by GPAM or GPAT3 or GPAT4 or GPAT2. PMID 12573444, 17170135, 17389595.
- (13Z,16Z)-docosadienoyl-CoA + sn-glycerol-3-phosphate -> 1-acylglycerol-3P-13,16-docosa + CoA in the cytosol. glycerol-3-phosphate 1-O-acyltransferase ((13Z,16Z)-docosadienoyl-CoA) (EC 2.3.1.15), encoded by GPAM or GPAT3 or GPAT4 or GPAT2. PMID 12573444, 17170135, 17389595.
- 10,13,16-docosatrienoyl-CoA + sn-glycerol-3-phosphate -> 1-acylglycerol-3P-10,13,16-docosa + CoA in the cytosol. glycerol-3-phosphate 1-O-acyltransferase (10,13,16-docosatrienoyl-CoA) (EC 2.3.1.15), encoded by GPAM or GPAT3 or GPAT4 or GPAT2. PMID 12573444, 17170135, 17389595.
- 1-acylglycerol-LD-TG1 pool + ATP -> ADP + H+ + 1-acylglycerol-3P pool in the cytosol. ATP:acylglycerol 3-phosphotransferase (EC 2.7.1.94), encoded by AGK.
- 1-acylglycerol-3P pool + acyl-CoA pool -> CoA + phosphatidate-LD-TAG pool in the cytosol. acyl-CoA:1-acyl-sn-glycerol-3-phosphate 2-O-acyltransferase (EC 2.3.1.51), encoded by ABHD5 or AGPAT4 or MBOAT2 or AGPAT5 or AGPAT3 or AGPAT2 or MBOAT1 or LCLAT1 or AGPAT1. PMID 16620771.
- H2O + phosphatidate-LD-TAG pool -> 1,2-diacylglycerol-LD-TAG pool + Pi in the cytosol. 1,2-diacyl-sn-glycerol 3-phosphate phosphohydrolase (EC 3.1.3.4), encoded by PLPP1 or LPIN2 or PLPPR2 or PLPPR4 or PLPPR3 or LPIN3 or LPIN1 or PLPP2 or PLPP5 or PLPP3 or PLPP4. PMID 15258914, 8403799.
- 1-acylglycerol-LD-PC pool + ATP -> ADP + H+ + 1-acylglycerol-3P pool in the cytosol. ATP:acylglycerol 3-phosphotransferase (EC 2.7.1.94), encoded by AGK.
- 1-acylglycerol-LD-PE pool + ATP -> ADP + H+ + 1-acylglycerol-3P pool in the cytosol. ATP:acylglycerol 3-phosphotransferase (EC 2.7.1.94), encoded by AGK.
- 1-acylglycerol-LD-PS pool + ATP -> ADP + H+ + 1-acylglycerol-3P pool in the cytosol. ATP:acylglycerol 3-phosphotransferase (EC 2.7.1.94), encoded by AGK.
- 1-acylglycerol-LD-PI pool + ATP -> ADP + H+ + 1-acylglycerol-3P pool in the cytosol. ATP:acylglycerol 3-phosphotransferase (EC 2.7.1.94), encoded by AGK.
- 1-acylglycerol-LD-SM pool + ATP -> ADP + H+ + 1-acylglycerol-3P pool in the cytosol. ATP:acylglycerol 3-phosphotransferase (EC 2.7.1.94), encoded by AGK.
- ethanolamine-phosphate + H2O -> acetaldehyde + H+ + NH3 + Pi in the cytosol. ethanolamine-phosphate phosphate-lyase (deaminating (EC 4.2.3.2), encoded by ETNPPL. PMID 5498429.
- DHAP + H2O <-> glycerone + Pi in the extracellular. Glycerone phosphate phosphohydrolase (EC 3.1.3.1), encoded by ALPL or ALPP or ALPG or ALPI. PMID 1730777, 3042787.
- H2O + PC-LD pool -> 2-lysolecithin pool + H+ + fatty acid pool in the lysosome. phosphatidylcholine 2-acylhydrolase (EC 3.1.1.4), encoded by PLA2G10 or PLA2G3 or PLA2G4C or PLA2G4A or PLA2G2D or PLA2G12A or PLA2G5 or PLA2G2F or PLA2G4D or PLB1 or PLA2G4F or PLA2G1B or PLAAT3 or PLA2G6 or PLA2G4E or PLA2G2A or PLA2G2E or PLA2G4B. PMID 11275266, 14744027, 7356635.
- 1-alkyl-2-acylglycerol + CDP-ethanolamine -> 1-alkyl-2-acylglycerophosphoethanolamine + CMP + H+ in the cytosol. CDPethanolamine:1-alkyl-2-acylglycerol ethanolaminephosphotransferase (EC 2.7.8.1), encoded by CEPT1 or SELENOI.

Subsystem: Glycerolipid metabolism